AGORA2 Bacteroides vulgatus ERR1022358: Reactions with no subsystem
Organism: Bacteroides vulgatus ERR1022358
10 reactions and 1 gene.

1. ATP synthase (four protons for one ATP), periplasmatic (ATPS4pp)
   ADP [cytosol] + 4 H+ [periplasm] + phosphate [cytosol] → ATP [cytosol] + H2O [cytosol] + 3 H+ [cytosol]

2. cytochrome oxidase bd (ubiquinol-8: 2 protons), periplasmatic (CYTBDpp)
   2 H+ [cytosol] + 0.5 O2 [cytosol] + Ubiquinol-8 [cytosol] → H2O [cytosol] + 2 H+ [periplasm] + Ubiquinone-8 [cytosol]

3. hydrogen:ferredoxin oxidoreductase (HYD4), EC 1.12.7.2
   Reduced ferredoxin → Oxidized ferredoxin + Hydrogen  (cytosol)

4. hydrogenase (ubiquinone-8: 2 protons), periplasmatic (HYD1pp)
   Hydrogen [cytosol] + 2 H+ [cytosol] + Ubiquinone-8 [cytosol] → 2 H+ [periplasm] + Ubiquinol-8 [cytosol]

5. NADH dehydrogenase (ubiquinone-8 ) (NADH5), EC 1.6.5.3
   H+ + NADH + Ubiquinone-8 → NAD+ + Ubiquinol-8  (cytosol)
   Genes: ERR1022358.contigs.RAST.CDS.717
   MetaNetX MNXR83430

6. NADH dehydrogenase (ubiquinone-8 & 3.5 protons), periplasmatic (NADH6pp)
   4.5 H+ [cytosol] + NADH [cytosol] + Ubiquinone-8 [cytosol] → 3.5 H+ [periplasm] + NAD+ [cytosol] + Ubiquinol-8 [cytosol]

7. NADH dehydrogenase (demethylmenaquinone-8 & 0 protons) (NADH9), EC 1.6.5.3
   2-Demethylmenaquinone 8 + H+ + NADH → 2-Demethylmenaquinol 8 + NAD+  (cytosol)
   Genes: ERR1022358.contigs.RAST.CDS.717
   MetaNetX MNXR26765

8. cytochrome oxidase bd (menaquinol-8: 2 protons), periplasmatic (CYTBD2pp)
   2 H+ [cytosol] + Menaquinol 8 [cytosol] + 0.5 O2 [cytosol] → H2O [cytosol] + 2 H+ [periplasm] + Menaquinone 8 [cytosol]

9. NADH dehydrogenase (menaquinone-8 & 0 protons) (NADH10), EC 1.6.5.3
   H+ + Menaquinone 8 + NADH → Menaquinol 8 + NAD+  (cytosol)
   Genes: ERR1022358.contigs.RAST.CDS.717
   MetaNetX MNXR83428

10. bio1
   0.0030965 10-Formyltetrahydrofolate + 0.0030965 2-Demethylmenaquinone 8 + 0.0030965 5-Methyltetrahydrofolate + 0.0030965 acyl carrier protein + 0.025011 Peptidoglycan polymer (n subunits) + 0.0030965 Adenosylcobalamin + 0.42793 L-alanine + 0.0030965 S-Adenosyl-L-methionine + 0.2467 L-arginine + 0.20083 L-asparagine + 0.20083 L-aspartate + 40.1102 ATP + 0.0030965 calcium(2+) + 0.0030965 Chloride + 0.010648 cardiolipin (tetraoctadecanoyl, n-C18:0) + 0.010648 cardiolipin (14-methyl-hexadecanoyl, anteiso-C17) + 0.010648 cardiolipin (15-methyl-hexadecanoyl, iso-C17) + 0.0030965 CoA + 0.0030965 Co2+ + 0.025011 core oligosaccharide lipid A + 0.084104 CTP + 0.0030965 Cu2+ + 0.076147 L-cysteine + 0.018524 dATP + 0.01352 dCTP + 0.01352 dGTP + DNA replication + 0.02504 dTDP-L-rhamnose + 0.018524 dTTP + 0.0030965 FAD + 0.0030965 Fe2+ + 0.0030965 Fe3+ + 0.21909 L-glutamine + 0.21909 L-glutamate + 0.50987 Glycine + 0.0030965 Reduced glutathione + 0.13541 GTP + 35.5403 H2O + 0.079264 L-histidine + 0.2418 L-isoleucine + 0.0030965 potassium + 0.02504 KDO(2)-lipid IV(A) with laurate + 0.37539 L-leucine + 0.28544 L-lysine + 0.1278 L-methionine + 0.0030965 magnesium + 0.0030965 Mn2+ + 0.0030965 Menaquinone 8 + 0.0030965 NAD+ + 0.0030965 NADP+ + 0.010648 phosphatidylethanolamine (dioctadecanoyl, n-C18:0) + 0.010648 Phosphatidylethanolamine (14-methyl-hexadecanoyl, anteiso-C17) + 0.010648 Phosphatidylethanolamine (15-methyl-hexadecanoyl, iso-C17) + 0.010648 Phosphatidylglycerol (dioctadecanoyl, n-C18:0) + 0.010648 Phosphatidylglycerol (14-methyl-hexadecanoyl, anteiso-C17) + 0.010648 Phosphatidylglycerol (15-methyl-hexadecanoyl, iso-C17) + 0.15452 L-phenylalanine + 0.0030965 Protoheme + 0.18435 L-proline + Protein biosynthesis + 0.0030965 Putrescine + 0.0030965 Pyridoxal 5-phosphate + 0.0030965 Ubiquinone-8 + 0.0030965 Riboflavin + RNA transcription + 0.17946 L-serine + 0.0030965 Siroheme + 0.0030965 sulfate + 0.0030965 Spermidine + 0.0030965 5,6,7,8-Tetrahydrofolate + 0.0030965 Thiamine diphosphate + 0.21107 L-threonine + 0.047202 L-tryptophan + 0.12068 L-tyrosine + 0.025011 Undecaprenyl diphosphate + 0.090832 UTP + 0.35223 L-valine + 0.0030965 Zinc → 0.025011 Peptidoglycan polymer (n-1 subunits) + 40 ADP + 0.0030965 apoprotein + Produced biomass + 0.0030965 Cobinamide + 0.0030965 5,6-Dimethylbenzimidazole + 40 H+ + 39.9969 phosphate + 0.48461 Diphosphate  (cytosol)